# 1-Acyl-sn-glycero-3-phosphoglycerol (N-C18:0) metabolism (SMP0680407)

Organism: Campylobacter rectus
Category: Metabolite Pathway / Metabolic
Propagated by homology from SMP0653507

## Summary
The metabolism of 1-Acyl-sn-glycero-3-phosphoethanolamine compounds represents a tightly coordinated sequence of biosynthetic and degradative processes that connect lipid metabolism with central carbon pathways such as glycolysis. The pathway typically begins with the formation of glycerol 3-phosphate, generated through the NADPH-dependent reduction of dihydroxyacetone phosphate (DHAP) by glycerol-3-phosphate dehydrogenase, linking the lipid pathway to glycolytic intermediates. This glycerol 3-phosphate then serves as a foundational scaffold for phospholipid biosynthesis. In the first acylation step, glycerol-3-phosphate acyltransferase transfers an acyl group from a corresponding acyl-CoA (such as lauroyl-, myristoyl-, or palmitoyl-CoA) to the sn-1 position, producing a lysophosphatidic acid (LysoPA) species. A second acyl chain, typically unsaturated, is added at the sn-2 position by 1-acylglycerol-3-phosphate O-acyltransferase, forming a fully acylated phosphatidic acid (PA). This PA is then activated by CDP-diglyceride synthetase using cytidine triphosphate (CTP) to yield CDP-diacylglycerol (CDP-DG), a key intermediate in the biosynthesis of phospholipids. Through the action of phosphatidylserine synthase, L-serine is incorporated to form phosphatidylserine (PS), which is subsequently decarboxylated by phosphatidylserine decarboxylase to produce phosphatidylethanolamine (PE). This PE can then undergo N-acylation of its ethanolamine headgroup, catalyzed by phospholipase A1, which transfers an additional acyl group (often saturated) from an acyl-CoA to form 1-Acyl-sn-glycero-3-phosphoethanolamine (N-acyl-PE). At this point, the N-acyl-PE molecule may function as a membrane-associated signaling or structural lipid. However, it can also be routed back into central metabolism. Glycerophosphoryl diester phosphodiesterase hydrolyzes the compound to yield 1-acyl-sn-glycerol 3-phosphate, ethanolamine, and a proton. The liberated ethanolamine is further catabolized by ethanolamine ammonia-lyase, which converts it into acetaldehyde and ammonia. Acetaldehyde is then oxidized by acetaldehyde dehydrogenase in the presence of NAD⁺ and Coenzyme A to form acetyl-CoA, a core metabolic intermediate that feeds directly into the TCA cycle or glycolysis via the acetyl-CoA.